heptadecane biosynthesis in an organism or community that the file does not name
Subsystem of bin_041 (David-Lee86/min-com-choc), a genome-scale metabolic model of an organism or community that the file does not name. It holds 3 reactions and 2 genes.

1. RXN-11707
   a stearoyl-[acp] + NAD(P)H + H+ -> octadecanal + NAD(P)+ + a soluble [acyl-carrier protein]  (cytosol)

2. acyl-[acyl-carrier-protein] synthetase  (n-C18:0)
   stearate + a soluble [acyl-carrier protein] + ATP -> a stearoyl-[acp] + AMP + diphosphate  (cytosol)
   Genes: (bin_041_contig662_202_354_+) or (bin_041_contig662_3_149_+)

3. Octadecanal alkane-lyase
   octadecanal + dioxygen + 2 NADPH + H+ -> heptadecane + formate + H2O + 2 NADP+  (cytosol)

Genes: bin_041_contig662_202_354_+, bin_041_contig662_3_149_+